Transport, Vacuolar in Saccharomyces cerevisiae S288C
Subsystem of Results_151012_ethanol_0.25_iMM904_NADcorrected_1127_FTHFLm (tlawrence3/Tasmanian-Devil), a genome-scale metabolic model of Saccharomyces cerevisiae S288C. It holds 7 reactions.
The model file names no subsystems; reactions are grouped by the subsystem or pathway that their identifiers have in BiGG, VMH, KEGG or MetaCyc, so a group may be only a fragment of its pathway.

reaction | equation | compartment | EC | gene rule | PMID
CO2 vacuolar transport | CO2 [cytosol] <-> CO2 [vacuole] | several | - | - | -
Glycogen vacuolar  transport  via autophagy | Glycogen [cytosol] -> Glycogen [vacuole] | several | - | - | -
Glucose transport  vacuolar | D_Glucose [cytosol] <-> D_Glucose [vacuole] | several | - | - | -
H2O transport  vacuolar | H2O [cytosol] <-> H2O [vacuole] | several | - | - | -
Phosphatidylethanolamine vacuolar transport  yeast specific | phosphatidylethanolamine yeast specific [cytosol] <-> phosphatidylethanolamine yeast specific [vacuole] | several | - | - | -
Phosphatidylserine vacuolar transport  yeast specific | phosphatidylserine yeast specific [cytosol] <-> phosphatidylserine yeast specific [vacuole] | several | - | - | -
Trehalose vacuolar transport via proton symport | H [cytosol] + Trehalose [cytosol] <-> H [vacuole] + Trehalose [vacuole] | several | - | - | -